Valine, leucine, and isoleucine metabolism in an organism or community that the file does not name
Subsystem of ModelinRefCondition_for (SystemsBioinformatics/cbmpy), a genome-scale metabolic model of an organism or community that the file does not name. It holds 14 reactions.
The model file names no subsystems; reactions are grouped by the subsystem or pathway that their identifiers have in BiGG, VMH, KEGG or MetaCyc, so a group may be only a fragment of its pathway.

1. 3-isopropylmalate dehydrogenase reversible (IPMD), EC 1.1.1.85
   NAD+ + 3-Carboxy-2-hydroxy-4-methylpentanoate -> H+ + NADH + 3-Carboxy-4-methyl-2-oxopentanoate  (cytosol)

2. 2-Oxo-4-methyl-3-carboxypentanoate decarboxylation (OMCDC), EC 1.1.1.85
   H+ + 3-Carboxy-4-methyl-2-oxopentanoate -> CO2 + 4-Methyl-2-oxopentanoate  (cytosol)

3. leucine transaminase (irreversible) (LEUTAi), EC 2.6.1.42, 2.6.1.6, 2.6.1.67
   L-Glutamate + 4-Methyl-2-oxopentanoate -> 2-Oxoglutarate + L-Leucine  (cytosol)

4. valine transaminase (VALTA), EC 2.6.1.42, 2.6.1.6
   2-Oxoglutarate + L-Valine <-> L-Glutamate + 3-Methyl-2-oxobutanoate  (cytosol)

5. 2-isopropylmalate synthase (IPPS), EC 2.3.3.13
   H2O + Acetyl-CoA + 3-Methyl-2-oxobutanoate -> H+ + CoA + 3-Carboxy-3-hydroxy-4-methylpentanoate  (cytosol)

6. 2-isopropylmalate hydratase (IPPMIb), EC 4.2.1.33
   H2O + 2-Isopropylmaleate <-> 3-Carboxy-3-hydroxy-4-methylpentanoate  (cytosol)

7. leucine transaminase (LEUTA), EC 2.6.1.42, 2.6.1.6, 2.6.1.67
   2-Oxoglutarate + L-Leucine <-> L-Glutamate + 4-Methyl-2-oxopentanoate  (cytosol)

8. isoleucine transaminase (ILETA), EC 2.6.1.42
   2-Oxoglutarate + L-Isoleucine <-> L-Glutamate + (S)-3-Methyl-2-oxopentanoate  (cytosol)

9. Dihydroxy-acid dehydratase (2,3-dihydroxy-3-methylpentanoate) (DHAD2), EC 4.2.1.9
   (R)-2,3-Dihydroxy-3-methylpentanoate -> H2O + (S)-3-Methyl-2-oxopentanoate  (cytosol)

10. acetolactate synthase (ACLS), EC 2.2.1.6
   H+ + 2 Pyruvate -> CO2 + (S)-2-Acetolactate  (cytosol)

11. L-threonine deaminase (THRD_L), EC 4.3.1.19
   L-Threonine -> Ammonium + 2-Oxobutanoate  (cytosol)

12. 2-aceto-2-hydroxybutanoate synthase (ACHBS), EC 2.2.1.6
   H+ + Pyruvate + 2-Oxobutanoate -> CO2 + (S)-2-Aceto-2-hydroxybutanoate  (cytosol)

13. 3-isopropylmalate dehydratase (IPPMIa), EC 4.2.1.33
   3-Carboxy-2-hydroxy-4-methylpentanoate <-> H2O + 2-Isopropylmaleate  (cytosol)

14. dihydroxy-acid dehydratase (2,3-dihydroxy-3-methylbutanoate) (DHAD1), EC 4.2.1.9
   (R)-2,3-Dihydroxy-3-methylbutanoate -> H2O + 3-Methyl-2-oxobutanoate  (cytosol)